1912894.3 (emmamglass/ProbioticsAndWomensHealth): Retinol metabolism
Organism: Bacteroides ovatus
3 reactions and 3 genes.
The model file names no subsystems; reactions are grouped by the subsystem or pathway that their identifiers have in BiGG, VMH, KEGG or MetaCyc, so a group may be only a fragment of its pathway.
The model names genes by KEGG entries, such as bvu:BVU_0760. These are probably homologs, not this organism's own genes.

1. Retinol Dehydrogenase (rxn32074_c), EC 1.1.1.1, 1.1.1.105
   Retinol + NAD <-> Retinal + NADH + H+  (cytosol)
   Genes: bvu:BVU_0760 or bfr:BF1290

2. Retinol: Nadp+ Oxidoreductase (rxn33016_c), EC 1.1.1.-, 1.1.1.300
   NADP + Retinol <-> NADPH + H+ + Retinal  (cytosol)
   Genes: bvu:BVU_1966

3. rxn11894 (rxn11894_c), EC 1.1.1.-
   9-cis-Retinol + NADP <-> 9-cis-Retinal + NADPH + H+  (cytosol)
   Genes: bvu:BVU_1966